# Glyoxylate and dicarboxylate metabolism - Bifidobacterium animalis subsp. lactis DSM 10140
KEGG pathway blt00630
Organism: Bifidobacterium animalis subsp. lactis DSM 10140 (Prokaryotes > Bacteria > Actinomycetota > Bifidobacterium)
The steps and any description are KEGG's general ones. This genome's genes are matched to them by orthology.
Class: Metabolism > Carbohydrate metabolism

Reactions:
Propanoyl-CoA => (S)-Methylmalonyl-CoA. ATP + Propanoyl-CoA + HCO3- <=> ADP + Orthophosphate + (S)-Methylmalonyl-CoA (R01859, EC 6.4.1.3). Catalysed by propionyl-CoA carboxylase beta subunit: Balat_0316; acetyl-CoA/propionyl-CoA/long-chain acyl-CoA carboxylase, biotin carboxylase, biotin carboxyl carrier protein: Balat_0141, Balat_0315.
2-Phosphoglycolate => Glycolate. 2-Phosphoglycolate + H2O <=> Glycolate + Orthophosphate (R01334, EC 3.1.3.18). Catalysed by phosphoglycolate phosphatase: Balat_0803.
Glycine => Ammonia. Glycine + Tetrahydrofolate + NAD+ <=> 5,10-Methylenetetrahydrofolate + Ammonia + CO2 + NADH + H+ (R01221, EC 1.4.1.27). Catalysed by dihydrolipoyl dehydrogenase: Balat_0700; glycine cleavage system H protein: Balat_1365.
Acetyl-CoA + Oxaloacetate <=> Citrate. Citrate + CoA <=> Acetyl-CoA + H2O + Oxaloacetate (R00351, EC 2.3.3.1). Catalysed by citrate synthase: Balat_0538.
Citrate <=> cis-Aconitate. Citrate <=> cis-Aconitate + H2O (R01325, EC 4.2.1.3). Catalysed by aconitate hydratase A / 2-methylisocitrate dehydratase: Balat_1134.
cis-Aconitate <=> Isocitrate. Isocitrate <=> cis-Aconitate + H2O (R01900, EC 4.2.1.3). Catalysed by aconitate hydratase A / 2-methylisocitrate dehydratase: Balat_1134.
Oxalyl-CoA => Formyl-CoA. Oxalyl-CoA <=> Formyl-CoA + CO2 (R01908, EC 4.1.1.8). Catalysed by oxalyl-CoA decarboxylase: oxc (Balat_1453).
Formyl-CoA => Oxalyl-CoA + Formate. Formyl-CoA + Oxalate <=> Formate + Oxalyl-CoA (R07290, EC 2.8.3.16). Catalysed by formyl-CoA transferase: frc (Balat_1449).
L-Glutamate => L-Glutamine. ATP + L-Glutamate + Ammonia <=> ADP + Orthophosphate + L-Glutamine (R00253, EC 6.3.1.2). Catalysed by glutamine synthetase: Balat_0698, Balat_1218.
